One subsystem of ecModel (SysBioChalmers/EnzymeConstrained_humanModels), a genome-scale metabolic model of Homo sapiens: 4 reactions and 3 genes.

1. (No1)
   5alpha-cholesta-7,24-dien-3beta-ol [cytosol] + H+ [cytosol] + NADPH [cytosol] + 0.0016244 prot_Q15392 [extracellular] -> lathosterol [cytosol] + NADP+ [cytosol]
   Genes: DHCR24

2. (No1)
   H+ [cytosol] + lathosterol [cytosol] + NADH [cytosol] + O2 [cytosol] + 0.00079365 prot_O75845 [extracellular] -> 2 H2O [cytosol] + NAD+ [cytosol] + provitamin D3 [cytosol]
   Genes: SC5D

3. (No1)
   H+ [cytosol] + NADPH [cytosol] + provitamin D3 [cytosol] + 0.50547 prot_Q9UBM7 [extracellular] -> cholesterol [cytosol] + NADP+ [cytosol]
   Genes: DHCR7

4. (No1)
   H+ [cytosol] + lathosterol [cytosol] + NADPH [cytosol] + O2 [cytosol] + 0.00079365 prot_O75845 [extracellular] -> 2 H2O [cytosol] + NADP+ [cytosol] + provitamin D3 [cytosol]
   Genes: SC5D

Genes: DHCR24, SC5D, DHCR7

Subsystem: Cholesterol biosynthesis 2